SRR9221975.asm1 (Gibbons-Lab/2021_microbiome_course_data): Membrane Lipid Metabolism
Organism: an organism or community that the file does not name
7 reactions and 7 genes.
The model file names no subsystems; reactions are grouped by the subsystem or pathway that their identifiers have in BiGG, VMH, KEGG or MetaCyc, so a group may be only a fragment of its pathway.

1. Acetyl-CoA C-acyltransferase (hexanoyl-CoA) (r), EC 2.3.1.9
   Acetyl-CoA + Hexanoyl-CoA (n-C6:0CoA) <-> 3-Oxooctanoyl-CoA + CoA  (cytosol)
   MetaNetX MNXR95197

2. Acetyl-CoA carboxylase, EC 6.4.1.2
   Acetyl-CoA + ATP + Bicarbonate -> ADP + H+ + Malonyl CoA + Phosphate  (cytosol)
   Genes: k79_132_109 or k79_132_110 or k79_132_111 or k79_43_58 or (k79_132_109 and k79_132_110) or (k79_132_109 and k79_132_111) or (k79_132_108 and k79_132_109 and k79_132_110 and k79_132_111) or (k79_132_108 and k79_132_109 and k79_132_110 and k79_132_111 and k79_43_58)
   Rhea 11308, 11309; KEGG R00742; MetaNetX MNXR95219

3. Malonyl-CoA-ACP transacylase, EC 2.3.1.-, 2.3.1.0, 2.3.1.39, 2.3.1.85, 2.3.1.86
   Acyl carrier protein + Malonyl CoA <-> CoA + Malonyl-[acyl-carrier protein]  (cytosol)
   Genes: k79_132_11 or k79_132_114 or (k79_132_11 and k79_132_114)
   KEGG R01626; MetaNetX MNXR101421

4. Acyl-CoA dehydrogenase (tetradecanoyl-CoA), EC 1.3.3.6, 1.3.8.7, 1.3.8.8, 1.3.8.9, 1.3.99.-, 1.3.99.3
   FAD + Tetradecanoyl-CoA (n-C14:0CoA) <-> FADH2 + Trans-Tetradec-2-enoyl-CoA  (cytosol)
   Rhea 28358, 28359; KEGG R03990; MetaNetX MNXR95300

5. 3-cis-2-trans-enoyl-CoA isomerase, EC 5.3.3.8
   Tetradecenoyl-CoA (n-C14:1CoA) <-> Trans-Tetradec-2-enoyl-CoA  (cytosol)
   MetaNetX MNXR96940

6. Acyl-CoA dehydrogenase (hexadecanoyl-CoA), EC 1.3.3.6, 1.3.8.7, 1.3.8.8, 1.3.8.9, 1.3.99.-, 1.3.99.3
   FAD + Palmitoyl-CoA (n-C16:0CoA) <-> FADH2 + Trans-Hexadec-2-enoyl-CoA  (cytosol)
   Rhea 30747, 30748; KEGG R01279; MetaNetX MNXR95301

7. 3-cis-2-trans-enoyl-CoA isomerase, EC 5.3.3.8
   Hexadecenoyl-CoA (n-C16:1CoA) <-> Trans-Hexadec-2-enoyl-CoA  (cytosol)
   MetaNetX MNXR96941

Genes: k79_132_109, k79_132_110, k79_132_111, k79_43_58, k79_132_108, k79_132_11, k79_132_114